Glycerophospholipid metabolism in Bifidobacterium breve 689b
Subsystem of AGORA2 Bifidobacterium breve 689b, a genome-scale metabolic model of Bifidobacterium breve 689b, version 2.01. It holds 111 reactions and 9 genes.

1. myristoyl-1-acylglycerol-3-phosphate O-acyltransferase (ACOAAGPAT140), EC 2.3.1.51
   1-tetradecanoyl-sn-glycerol 3-phosphate + Tetradecanoyl-CoA (n-C14:0CoA) → Coenzyme A + 1,2-ditetradecanoyl-sn-glycerol 3-phosphate  (cytosol)
   Genes: B689B_RS01650 or B689B_RS06045
   MetaNetX MNXR94333

2. CDP-diacylglycerol synthetase (n-C14:0) (DASYN140), EC 2.7.7.41
   CTP + proton + 1,2-ditetradecanoyl-sn-glycerol 3-phosphate → CDP-1,2-ditetradecanoylglycerol + Diphosphate  (cytosol)
   Genes: B689B_RS05630
   MetaNetX MNXR82152

3. Phosphatidylglycerol synthase (n-C14:0) (PGSA140), EC 2.7.8.5
   CDP-1,2-ditetradecanoylglycerol + Glycerol 3-phosphate → CMP + proton + Phosphatidylglycerophosphate (ditetradecanoyl, n-C14:0)  (cytosol)
   Genes: B689B_RS06095 or B689B_RS05350
   MetaNetX MNXR69693

4. palmitoyl-1-acylglycerol-3-phosphate O-acyltransferase (ACOAAGPAT160), EC 2.3.1.51
   1-hexadecanoyl-sn-glycerol 3-phosphate + Palmitoyl-CoA (n-C16:0CoA) → Coenzyme A + 1,2-dihexadecanoyl-sn-glycerol 3-phosphate  (cytosol)
   Genes: B689B_RS06045 or B689B_RS01650
   MetaNetX MNXR94332

5. CDP-diacylglycerol synthetase (n-C16:0) (DASYN160), EC 2.7.7.41
   CTP + proton + 1,2-dihexadecanoyl-sn-glycerol 3-phosphate → CDP-1,2-dihexadecanoylglycerol + Diphosphate  (cytosol)
   Genes: B689B_RS05630
   MetaNetX MNXR82153

6. Phosphatidylglycerol synthase (n-C16:0) (PGSA160), EC 2.7.8.5
   CDP-1,2-dihexadecanoylglycerol + Glycerol 3-phosphate → CMP + proton + Phosphatidylglycerophosphate (dihexadecanoyl, n-C16:0)  (cytosol)
   Genes: B689B_RS06095 or B689B_RS05350
   MetaNetX MNXR69695

7. anteisopentadecanoyl-1-acylglycerol-3-phosphate O-acyltransferase (ACOAAGPATAI15), EC 2.3.1.51
   1-anteisopentadecanoyl-sn-glycerol 3-phosphate (12-methyl-tetradecanoyl, anteiso-C15) + fa4coa,Anteiso-C15:0 CoA Anteisopentadecanoyl-CoA → Coenzyme A + proton + 1,2-dianteisopentadecanoyl-sn-glycerol 3-phosphate (12-methyl-tetradecanoyl, anteiso-C15)  (cytosol)
   Genes: B689B_RS06045 or B689B_RS01650
   MetaNetX MNXR28675

8. anteisopentadecanoyl-phosphatidate cytidylyltransferase (DASYNAI15), EC 2.7.7.41
   CTP + proton + 1,2-dianteisopentadecanoyl-sn-glycerol 3-phosphate (12-methyl-tetradecanoyl, anteiso-C15) → CDP-1,2-dianteisopentadecanoylglycerol (12-methyl-tetradecanoyl, anteiso-C15) + Diphosphate  (cytosol)
   Genes: B689B_RS05630
   MetaNetX MNXR80505

9. anteisopentadecanoyl-CDPdiacylglycerolsn-glycerol-3-phosphate 3-phosphatidyltransferase (PGSAAI15), EC 2.7.8.5
   CDP-1,2-dianteisopentadecanoylglycerol (12-methyl-tetradecanoyl, anteiso-C15) + Glycerol 3-phosphate → CMP + proton + Phosphatidylglycerophosphate (12-methyl-tetradecanoyl, anteiso-C15)  (cytosol)
   Genes: B689B_RS06095 or B689B_RS05350
   MetaNetX MNXR28720

10. isotetradecanoyl-1-acylglycerol-3-phosphate O-acyltransferase (ACOAAGPATI14), EC 2.3.1.51
   1-isotetradecanoyl-sn-glycerol 3-phosphate (12-methyl-tridecanoyl, iso-C14) + fa1coa,Iso-C14:0 CoA Isotetradecanoyl-CoA → Coenzyme A + proton + 1,2-diisotetradecanoyl-sn-glycerol 3-phosphate (12-methyl-tridecanoyl, iso-C14)  (cytosol)
   Genes: B689B_RS01650 or B689B_RS06045
   MetaNetX MNXR28673

11. isotetradecanoyl-phosphatidate cytidylyltransferase (DASYNI14), EC 2.7.7.41
   CTP + proton + 1,2-diisotetradecanoyl-sn-glycerol 3-phosphate (12-methyl-tridecanoyl, iso-C14) → CDP-1,2-diisotetradecanoylglycerol (12-methyl-tridecanoyl, iso-C14) + Diphosphate  (cytosol)
   Genes: B689B_RS05630
   MetaNetX MNXR80503

12. isotetradecanoyl-CDPdiacylglycerolsn-glycerol-3-phosphate 3-phosphatidyltransferase (PGSAI14), EC 2.7.8.5
   CDP-1,2-diisotetradecanoylglycerol (12-methyl-tridecanoyl, iso-C14) + Glycerol 3-phosphate → CMP + proton + Phosphatidylglycerophosphate (12-methyltridecanoyl, iso-C14)  (cytosol)
   Genes: B689B_RS05350 or B689B_RS06095
   MetaNetX MNXR28718

13. isopentadecanoyl-1-acylglycerol-3-phosphate O-acyltransferase (ACOAAGPATI15), EC 2.3.1.51
   1-isopentadecanoyl-sn-glycerol 3-phosphate (13-methyl-tetradecanoyl, iso-C15) + fa3coa,Iso-C15:0 CoA Isopentadecanoyl-CoA → Coenzyme A + proton + 1,2-diisopentadecanoyl-sn-glycerol 3-phosphate (13-methyl-tetradecanoyl, iso-C15)  (cytosol)
   Genes: B689B_RS06045 or B689B_RS01650
   MetaNetX MNXR28674

14. isopentadecanoyl-phosphatidate cytidylyltransferase (DASYNI15), EC 2.7.7.41
   CTP + proton + 1,2-diisopentadecanoyl-sn-glycerol 3-phosphate (13-methyl-tetradecanoyl, iso-C15) → CDP-1,2-diisopentadecanoylglycerol (13-methyl-tetradecanoyl, iso-C15) + Diphosphate  (cytosol)
   Genes: B689B_RS05630
   MetaNetX MNXR80504

15. isopentadecanoyl-CDPdiacylglycerolsn-glycerol-3-phosphate 3-phosphatidyltransferase (PGSAI15), EC 2.7.8.5
   CDP-1,2-diisopentadecanoylglycerol (13-methyl-tetradecanoyl, iso-C15) + Glycerol 3-phosphate → CMP + proton + Phosphatidylglycerophosphate (13-methyltetradecanoyl, iso-C15)  (cytosol)
   Genes: B689B_RS05350 or B689B_RS06095
   MetaNetX MNXR28719

16. isohexadecanoyl-1-acylglycerol-3-phosphate O-acyltransferase (ACOAAGPATI16), EC 2.3.1.51
   1-isohexadecanoyl-sn-glycerol 3-phosphate (14-methyl-pentadecanoyl, iso-C16) + fa6coa,Iso-C16:0 CoA Isohexadecanoyl-CoA → Coenzyme A + proton + 1,2-diisohexadecanoyl-sn-glycerol 3-phosphate (14-methyl-pentadecanoyl, iso-C16)  (cytosol)
   Genes: B689B_RS01650 or B689B_RS06045
   MetaNetX MNXR28676

17. isohexadecanoyl-phosphatidate cytidylyltransferase (DASYNI16), EC 2.7.7.41
   CTP + proton + 1,2-diisohexadecanoyl-sn-glycerol 3-phosphate (14-methyl-pentadecanoyl, iso-C16) → CDP-1,2-diisohexadecanoylglycerol (14-methyl-pentadecanoyl, iso-C16) + Diphosphate  (cytosol)
   Genes: B689B_RS05630
   MetaNetX MNXR80506

18. isohexadecanoyl-CDPdiacylglycerolsn-glycerol-3-phosphate 3-phosphatidyltransferase (PGSAI16), EC 2.7.8.5
   CDP-1,2-diisohexadecanoylglycerol (14-methyl-pentadecanoyl, iso-C16) + Glycerol 3-phosphate → CMP + proton + Phosphatidylglycerophosphate (14-methylpentadecanoyl, iso-C16)  (cytosol)
   Genes: B689B_RS05350 or B689B_RS06095
   MetaNetX MNXR28721

19. 1-tetradecanoyl-sn-glycerol 3-phosphate O-acyltransferase (n-C12:0) (AGPAT120), EC 2.3.1.51
   1-acyl-sn-glycerol 3-phosphate(2-) + Dodecanoyl-ACP (n-C12:0ACP) → acyl carrier protein + 1,2-didodecanoyl-sn-glycerol 3-phosphate  (cytosol)
   Genes: B689B_RS06045 or B689B_RS01650
   MetaNetX MNXR68311

20. CDP-diacylglycerol synthetase (n-C12:0) (DASYN120), EC 2.7.7.41
   CTP + proton + 1,2-didodecanoyl-sn-glycerol 3-phosphate → CDP-1,2-didodecanoylglycerol + Diphosphate  (cytosol)
   Genes: B689B_RS05630
   MetaNetX MNXR68647

21. Phosphatidylglycerol synthase (n-C12:0) (PGSA120), EC 2.7.8.5
   CDP-1,2-didodecanoylglycerol + Glycerol 3-phosphate → CMP + proton + Phosphatidylglycerophosphate (didodecanoyl, n-C12:0)  (cytosol)
   Genes: B689B_RS06095 or B689B_RS05350
   MetaNetX MNXR69692

22. 1-tetradecanoyl-sn-glycerol 3-phosphate O-acyltransferase (n-C14:0) (AGPAT140), EC 2.3.1.51
   1-tetradecanoyl-sn-glycerol 3-phosphate + Myristoyl-ACP (n-C14:0ACP) → acyl carrier protein + 1,2-ditetradecanoyl-sn-glycerol 3-phosphate  (cytosol)
   Genes: B689B_RS06045 or B689B_RS01650
   MetaNetX MNXR81582

23. 1-tetradec-7-enoyl-sn-glycerol 3-phosphate O-acyltransferase (n-C14:1) (AGPAT141), EC 2.3.1.51
   1-tetradec-7-enoyl-sn-glycerol 3-phosphate + cis-tetradec-7-enoyl-[acyl-carrier protein] (n-C14:1) → acyl carrier protein + 1,2-ditetradec-7-enoyl-sn-glycerol 3-phosphate  (cytosol)
   Genes: B689B_RS01650 or B689B_RS06045
   MetaNetX MNXR68313

24. CDP-diacylglycerol synthetase (n-C14:1) (DASYN141), EC 2.7.7.41
   CTP + proton + 1,2-ditetradec-7-enoyl-sn-glycerol 3-phosphate → CDP-1,2-ditetradec-7-enoylglycerol + Diphosphate  (cytosol)
   Genes: B689B_RS05630
   MetaNetX MNXR68649

25. Phosphatidylglycerol synthase (n-C14:1) (PGSA141), EC 2.7.8.5
   CDP-1,2-ditetradec-7-enoylglycerol + Glycerol 3-phosphate → CMP + proton + Phosphatidylglycerophosphate (ditetradec-7-enoyl, n-C14:1)  (cytosol)
   Genes: B689B_RS06095 or B689B_RS05350
   MetaNetX MNXR69694

26. 1-hexadecanoyl-sn-glycerol 3-phosphate O-acyltransferase (n-C16:0) (AGPAT160), EC 2.3.1.51
   1-hexadecanoyl-sn-glycerol 3-phosphate + Palmitoyl-ACP (n-C16:0ACP) → acyl carrier protein + 1,2-dihexadecanoyl-sn-glycerol 3-phosphate  (cytosol)
   Genes: B689B_RS06045 or B689B_RS01650
   MetaNetX MNXR81583

27. 1-hexadec-7-enoyl-sn-glycerol 3-phosphate O-acyltransferase (n-C16:1) (AGPAT161), EC 2.3.1.51
   1-hexadec-9-enoyl-sn-glycerol 3-phosphate + cis-hexadec-9-enoyl-[acyl-carrier protein] (n-C16:1) → acyl carrier protein + 1,2-dihexadec-9-enoyl-sn-glycerol 3-phosphate  (cytosol)
   Genes: B689B_RS06045 or B689B_RS01650
   MetaNetX MNXR81585

28. CDP-diacylglycerol synthetase (n-C16:1) (DASYN161), EC 2.7.7.41
   CTP + proton + 1,2-dihexadec-9-enoyl-sn-glycerol 3-phosphate → CDP-1,2-dihexadec-9-enoylglycerol + Diphosphate  (cytosol)
   Genes: B689B_RS05630
   MetaNetX MNXR68652

29. Phosphatidylglycerol synthase (n-C16:1) (PGSA161), EC 2.7.8.5
   CDP-1,2-dihexadec-9-enoylglycerol + Glycerol 3-phosphate → CMP + proton + Phosphatidylglycerophosphate (dihexadec-9-enoyl, n-C16:1)  (cytosol)
   Genes: B689B_RS06095 or B689B_RS05350
   MetaNetX MNXR69697

30. 1-octadec-7-enoyl-sn-glycerol 3-phosphate O-acyltransferase (n-C18:1) (AGPAT181), EC 2.3.1.51
   1-octadec-11-enoyl-sn-glycerol 3-phosphate + cis-octadec-11-enoyl-[acyl-carrier protein] (n-C18:1) → acyl carrier protein + 1,2-dioctadec-11-enoyl-sn-glycerol 3-phosphate  (cytosol)
   Genes: B689B_RS01650 or B689B_RS06045
   MetaNetX MNXR81588

31. CDP-diacylglycerol synthetase (n-C18:1) (DASYN181), EC 2.7.7.41
   CTP + proton + 1,2-dioctadec-11-enoyl-sn-glycerol 3-phosphate → CDP-1,2-dioctadec-11-enoylglycerol + Diphosphate  (cytosol)
   Genes: B689B_RS05630
   MetaNetX MNXR68654

32. Phosphatidylglycerol synthase (n-C18:1) (PGSA181), EC 2.7.8.5
   CDP-1,2-dioctadec-11-enoylglycerol + Glycerol 3-phosphate → CMP + proton + Phosphatidylglycerophosphate (dioctadec-11-enoyl, n-C18:1)  (cytosol)
   Genes: B689B_RS06095 or B689B_RS05350
   MetaNetX MNXR69699

33. Glycerophosphodiester Phosphodiesterase (Glycerophosphocholine) (GPDDA1), EC 3.1.4.2, 3.1.4.46
   sn-Glycero-3-phosphocholine + Water → Choline + Glycerol 3-phosphate + proton  (cytosol)
   Genes: B689B_RS09165 or B689B_RS03145
   Rhea 16064; KEGG R01030; MetaNetX MNXR100410

34. glycerol-3-phosphate acyltransferase (C18:0) (G3PAT180), EC 2.3.1.15
   Glycerol 3-phosphate + Octadecanoyl-ACP (n-C18:0ACP) → 1-octadecanoyl-sn-glycerol 3-phosphate + acyl carrier protein  (cytosol)
   MetaNetX MNXR82926

35. stearoyl-1-acylglycerol-3-phosphate O-acyltransferase (ACOAAGPAT180), EC 2.3.1.51
   1-octadecanoyl-sn-glycerol 3-phosphate + Stearoyl-CoA (n-C18:0CoA) → Coenzyme A + 1,2-dioctadecanoyl-sn-glycerol 3-phosphate  (cytosol)
   Genes: B689B_RS06045 or B689B_RS01650
   MetaNetX MNXR94334

36. CDP-diacylglycerol synthetase (n-C18:0) (DASYN180), EC 2.7.7.41
   CTP + proton + 1,2-dioctadecanoyl-sn-glycerol 3-phosphate → CDP-1,2-dioctadecanoylglycerol + Diphosphate  (cytosol)
   Genes: B689B_RS05630
   MetaNetX MNXR82154

37. Phosphatidylglycerol synthase (n-C18:0) (PGSA180), EC 2.7.8.5
   CDP-1,2-dioctadecanoylglycerol + Glycerol 3-phosphate → CMP + proton + Phosphatidylglycerophosphate (dioctadecanoyl, n-C18:0)  (cytosol)
   Genes: B689B_RS06095 or B689B_RS05350
   MetaNetX MNXR69698

38. phosphatidylglycerol phosphate phosphatase (n-C18:0) (PGPP180), EC 3.1.3.27
   Water + Phosphatidylglycerophosphate (dioctadecanoyl, n-C18:0) → Phosphatidylglycerol (dioctadecanoyl, n-C18:0) + hydrogenphosphate  (cytosol)
   MetaNetX MNXR69686

39. stearoyl-cardiolipin synthase (CLPNS180), EC 2.7.8.-
   2 Phosphatidylglycerol (dioctadecanoyl, n-C18:0) ⇌ cardiolipin (tetraoctadecanoyl, n-C18:0) + Glycerol  (cytosol)
   MetaNetX MNXR80555

40. anteisoheptadecanoyl-cardiolipin synthase (CLPNSAI17), EC 2.7.8.-
   2 Phosphatidylglycerol (14-methyl-hexadecanoyl, anteiso-C17) ⇌ cardiolipin (14-methyl-hexadecanoyl, anteiso-C17) + Glycerol  (cytosol)
   MetaNetX MNXR80557

41. isoheptadecanoyl-cardiolipin synthase (CLPNSI17), EC 2.7.8.-
   2 Phosphatidylglycerol (15-methyl-hexadecanoyl, iso-C17) ⇌ cardiolipin (15-methyl-hexadecanoyl, iso-C17) + Glycerol  (cytosol)
   MetaNetX MNXR80556

42. Phosphatidylserine syntase (n-C18:0) (PSSA180), EC 2.7.8.8
   CDP-1,2-dioctadecanoylglycerol + L-serine → CMP + proton + phosphatidylserine (dioctadecanoyl, n-C18:0)  (cytosol)
   MetaNetX MNXR69817

43. Phosphatidylserine decarboxylase (n-C18:0) (PSD180), EC 4.1.1.65
   proton + phosphatidylserine (dioctadecanoyl, n-C18:0) → Carbon dioxide + phosphatidylethanolamine (dioctadecanoyl, n-C18:0)  (cytosol)
   MetaNetX MNXR69806

44. Phosphatidate phosphatase (n-C18:0) (PAPA180), EC 3.1.3.4
   Water + 1,2-dioctadecanoyl-sn-glycerol 3-phosphate → 1,2-Diacyl-sn-glycerol (dioctadecanoyl, n-C18:0) + hydrogenphosphate  (cytosol)
   MetaNetX MNXR94236

45. diacylglycerol kinase (n-C18:0) (DAGK180), EC 2.7.1.107
   1,2-Diacyl-sn-glycerol (dioctadecanoyl, n-C18:0) + ATP → ADP + proton + 1,2-dioctadecanoyl-sn-glycerol 3-phosphate  (cytosol)
   MetaNetX MNXR94183

46. 1-octadecanoyl-sn-glycerol 3-phosphate O-acyltransferase (n-C18:0) (AGPAT180), EC 2.3.1.51
   1-octadecanoyl-sn-glycerol 3-phosphate + Octadecanoyl-ACP (n-C18:0ACP) → acyl carrier protein + 1,2-dioctadecanoyl-sn-glycerol 3-phosphate  (cytosol)
   Genes: B689B_RS06045 or B689B_RS01650
   MetaNetX MNXR81586

47. Lysophospholipase L1 (2-acylglycerophosphotidate, n-C18:0) (LPLIPAL1A180), EC 3.1.1.5
   1-octadecanoyl-sn-glycerol 3-phosphate + Water → Glycerol 3-phosphate + proton + octadecanoate (n-C18:0)  (cytosol)
   Genes: B689B_RS00310
   MetaNetX MNXR69336

48. anteisoheptadecanoyl-glycerol-3-phosphate O-acyltransferase (G3PATAI17), EC 2.3.1.15
   fa12coa,Anteiso-C17:0 CoA Anteisoheptadecanoyl-CoA + Glycerol 3-phosphate → 1-anteisoheptadecanoyl-sn-glycerol 3-phosphate (14-methyl-hexadecanoyl, anteiso-C17) + Coenzyme A  (cytosol)
   MetaNetX MNXR28663

49. anteisoheptadecanoyl-1-acylglycerol-3-phosphate O-acyltransferase (ACOAAGPATAI17), EC 2.3.1.51
   1-anteisoheptadecanoyl-sn-glycerol 3-phosphate (14-methyl-hexadecanoyl, anteiso-C17) + fa12coa,Anteiso-C17:0 CoA Anteisoheptadecanoyl-CoA → Coenzyme A + 1,2-dianteisoheptadecanoyl-sn-glycerol 3-phosphate (14-methyl-hexadecanoyl, anteiso-C17)  (cytosol)
   Genes: B689B_RS01650 or B689B_RS06045
   MetaNetX MNXR28671

50. anteisoheptadecanoyl-phosphatidate cytidylyltransferase (DASYNAI17), EC 2.7.7.41
   CTP + proton + 1,2-dianteisoheptadecanoyl-sn-glycerol 3-phosphate (14-methyl-hexadecanoyl, anteiso-C17) → CDP-1,2-dianteisoheptadecanoylglycerol (14-methyl-hexadecanoyl, anteiso-C17) + Diphosphate  (cytosol)
   Genes: B689B_RS05630
   MetaNetX MNXR80502

51. anteisoheptadecanoyl-CDPdiacylglycerolsn-glycerol-3-phosphate 3-phosphatidyltransferase (PGSAAI17), EC 2.7.8.5
   CDP-1,2-dianteisoheptadecanoylglycerol (14-methyl-hexadecanoyl, anteiso-C17) + Glycerol 3-phosphate → CMP + proton + Phosphatidylglycerophosphate (14-methyl-hexadecanoyl, anteiso-C17)  (cytosol)
   Genes: B689B_RS05350 or B689B_RS06095
   MetaNetX MNXR28717

52. anteisoheptadecanoyl-Phosphatidylglycerophosphate phosphohydrolase (PGPPAI17), EC 3.1.3.27
   Water + Phosphatidylglycerophosphate (14-methyl-hexadecanoyl, anteiso-C17) → Phosphatidylglycerol (14-methyl-hexadecanoyl, anteiso-C17) + hydrogenphosphate  (cytosol)
   MetaNetX MNXR28723

53. anteisoheptadecanoyl-CDPdiacylglycerol-serine O-phosphatidyltransferase (PSSAAI17), EC 2.7.8.8
   CDP-1,2-dianteisoheptadecanoylglycerol (14-methyl-hexadecanoyl, anteiso-C17) + L-serine → CMP + proton + Phosphatidylserine (14-methyl-hexadecanoyl, anteiso-C17)  (cytosol)
   MetaNetX MNXR28684

54. anteisoheptadecanoyl-phosphatidylserine decarboxylase (PSDAI17), EC 4.1.1.65
   proton + Phosphatidylserine (14-methyl-hexadecanoyl, anteiso-C17) → Carbon dioxide + Phosphatidylethanolamine (14-methyl-hexadecanoyl, anteiso-C17)  (cytosol)
   MetaNetX MNXR28690

55. anteisoheptadecanoyl-phosphatidic acid phosphatase (PAAI17P), EC 3.1.3.4
   Water + 1,2-dianteisoheptadecanoyl-sn-glycerol 3-phosphate (14-methyl-hexadecanoyl, anteiso-C17) → 1,2-Dianteisoheptadecanoyl-sn-glycerol + hydrogenphosphate  (cytosol)
   MetaNetX MNXR28696

56. anteisoheptadecanoyl-UDP-glucosyltransferase (monoglucosyl) (AIHDUDPMG)
   1,2-Dianteisoheptadecanoyl-sn-glycerol + UDPglucose ⇌ proton + Monoglucosyl-1,2 dianteisoheptadecanoylglycerol + UDP  (cytosol)
   MetaNetX MNXR80529

57. anteisoheptadecanoyl-UDP-glucosyltransferase (diglucosyl) (AIHDUPDG)
   Monoglucosyl-1,2 dianteisoheptadecanoylglycerol + UDPglucose ⇌ Diglucosyl-1,2 dianteisoheptadecanoylglycerol + proton + UDP  (cytosol)
   MetaNetX MNXR80520

58. isoheptadecanoyl-glycerol-3-phosphate O-acyltransferase (G3PATI17), EC 2.3.1.15
   Glycerol 3-phosphate + fa11coa, Iso-C17:0 CoA Isoheptadecanoyl-CoA → 1-isoheptadecanoyl-sn-glycerol 3-phosphate (15-methyl-hexadecanoyl, iso-C17) + Coenzyme A  (cytosol)
   MetaNetX MNXR28662

59. isoheptadecanoyl-1-acylglycerol-3-phosphate O-acyltransferase (ACOAAGPATI17), EC 2.3.1.51
   1-isoheptadecanoyl-sn-glycerol 3-phosphate (15-methyl-hexadecanoyl, iso-C17) + fa11coa, Iso-C17:0 CoA Isoheptadecanoyl-CoA → Coenzyme A + 1,2-diisoheptadecanoyl-sn-glycerol 3-phosphate (15-methyl-hexadecanoyl, iso-C17)  (cytosol)
   Genes: B689B_RS06045 or B689B_RS01650
   MetaNetX MNXR28672

60. isoheptadecanoyl-phosphatidate cytidylyltransferase (DASYNI17), EC 2.7.7.41
   CTP + proton + 1,2-diisoheptadecanoyl-sn-glycerol 3-phosphate (15-methyl-hexadecanoyl, iso-C17) → CDP-1,2-diisoheptadecanoylglycerol (15-methyl-hexadecanoyl, iso-C17) + Diphosphate  (cytosol)
   Genes: B689B_RS05630
   MetaNetX MNXR80501

61. isoheptadecanoyl-CDPdiacylglycerolsn-glycerol-3-phosphate 3-phosphatidyltransferase (PGSAI17), EC 2.7.8.5
   CDP-1,2-diisoheptadecanoylglycerol (15-methyl-hexadecanoyl, iso-C17) + Glycerol 3-phosphate → CMP + proton + Phosphatidylglycerophosphate (15-methyl-hexadecanoyl, iso-C17)  (cytosol)
   Genes: B689B_RS05350 or B689B_RS06095
   MetaNetX MNXR28716

62. isoheptadecanoyl-Phosphatidylglycerophosphate phosphohydrolase (PGPPI17), EC 3.1.3.27
   Water + Phosphatidylglycerophosphate (15-methyl-hexadecanoyl, iso-C17) → Phosphatidylglycerol (15-methyl-hexadecanoyl, iso-C17) + hydrogenphosphate  (cytosol)
   MetaNetX MNXR28722

63. isoheptadecanoyl-CDPdiacylglycerol-serine O-phosphatidyltransferase (PSSAI17), EC 2.7.8.8
   CDP-1,2-diisoheptadecanoylglycerol (15-methyl-hexadecanoyl, iso-C17) + L-serine → CMP + proton + Phosphatidylserine (15-methyl-hexadecanoyl, iso-C17)  (cytosol)
   MetaNetX MNXR28683

64. isoheptadecanoyl-phosphatidylserine decarboxylase (PSDI17), EC 4.1.1.65
   proton + Phosphatidylserine (15-methyl-hexadecanoyl, iso-C17) → Carbon dioxide + Phosphatidylethanolamine (15-methyl-hexadecanoyl, iso-C17)  (cytosol)
   MetaNetX MNXR28689

65. isoheptadecanoyl-phosphatidic acid phosphatase (PAI17P), EC 3.1.3.4
   Water + 1,2-diisoheptadecanoyl-sn-glycerol 3-phosphate (15-methyl-hexadecanoyl, iso-C17) → 1,2-Diisoheptadecanoyl-sn-glycerol + hydrogenphosphate  (cytosol)
   MetaNetX MNXR28695

66. glycerol-3-phosphate cytidylyltransferase (G3PCT), EC 2.7.7.39
   CTP + Glycerol 3-phosphate + proton → CDPglycerol + Diphosphate  (cytosol)
   MetaNetX MNXR99874

67. Glycerol-3-Phosphate Dehydrogenase (NAD) (G3PD1), EC 1.1.1.94
   Glycerol 3-phosphate + Nicotinamide adenine dinucleotide ⇌ Dihydroxyacetone phosphate + proton + Nicotinamide adenine dinucleotide - reduced  (cytosol)
   Genes: B689B_RS01655
   MetaNetX MNXR2438

68. glycerol-3-phosphate dehydrogenase (NADP) (G3PD2), EC 1.1.1.94
   Glycerol 3-phosphate + Nicotinamide adenine dinucleotide phosphate → Dihydroxyacetone phosphate + proton + Nicotinamide adenine dinucleotide phosphate - reduced  (cytosol)
   Genes: B689B_RS01655
   Rhea 11099; KEGG R00844; MetaNetX MNXR99877

69. Lysophospholipase L1 (2-acylglycerophosphotidate, n-C12:0) (LPLIPAL1A120), EC 3.1.1.5
   1-acyl-sn-glycerol 3-phosphate(2-) + Water → laurate + Glycerol 3-phosphate + proton  (cytosol)
   Genes: B689B_RS00310
   MetaNetX MNXR3269

70. Lysophospholipase L1 (2-acylglycerophosphotidate, n-C14:0) (LPLIPAL1A140), EC 3.1.1.5
   1-tetradecanoyl-sn-glycerol 3-phosphate + Water → Glycerol 3-phosphate + proton + tetradecanoate (n-C14:0)  (cytosol)
   Genes: B689B_RS00310
   MetaNetX MNXR3270

71. Lysophospholipase L1 (2-acylglycerophosphotidate, n-C14:1) (LPLIPAL1A141), EC 3.1.1.5
   1-tetradec-7-enoyl-sn-glycerol 3-phosphate + Water → Glycerol 3-phosphate + proton + tetradecenoate (n-C14:1)  (cytosol)
   Genes: B689B_RS00310
   MetaNetX MNXR69333

72. Lysophospholipase L1 (2-acylglycerophosphotidate, n-C16:0) (LPLIPAL1A160), EC 3.1.1.5
   1-hexadecanoyl-sn-glycerol 3-phosphate + Water → Glycerol 3-phosphate + proton + Hexadecanoate (n-C16:0)  (cytosol)
   Genes: B689B_RS00310
   MetaNetX MNXR69334

73. Lysophospholipase L1 (2-acylglycerophosphotidate, n-C16:1) (LPLIPAL1A161), EC 3.1.1.5
   1-hexadec-9-enoyl-sn-glycerol 3-phosphate + Water → Glycerol 3-phosphate + proton + Hexadecenoate (n-C16:1)  (cytosol)
   Genes: B689B_RS00310
   MetaNetX MNXR80380

74. Lysophospholipase L1 (2-acylglycerophosphotidate, n-C18:1) (LPLIPAL1A181), EC 3.1.1.5
   1-octadec-11-enoyl-sn-glycerol 3-phosphate + Water → Glycerol 3-phosphate + proton + octadecenoate (n-C18:1)  (cytosol)
   Genes: B689B_RS00310
   MetaNetX MNXR69337

75. Lysophospholipase L1 (2-acylglycerophosphoethanolamine, n-C12:0) (LPLIPAL1E120), EC 3.1.1.5
   1-Acyl-sn-glycero-3-phosphoethanolamine (n-C12:0) + Water → laurate + sn-Glycero-3-phosphoethanolamine + proton  (cytosol)
   Genes: B689B_RS00310
   MetaNetX MNXR94194

76. Glycerophosphodiester phosphodiesterase (Glycerophosphoethanolamine) (GPDDA2), EC 3.1.4.46
   sn-Glycero-3-phosphoethanolamine + Water → Ethanolamine + Glycerol 3-phosphate + proton  (cytosol)
   Genes: B689B_RS09165 or B689B_RS03145
   MetaNetX MNXR2803

77. Lysophospholipase L1 (2-acylglycerophosphoethanolamine, n-C14:0) (LPLIPAL1E140), EC 3.1.1.5
   1-Acyl-sn-glycero-3-phosphoethanolamine (n-C14:0) + Water → sn-Glycero-3-phosphoethanolamine + proton + tetradecanoate (n-C14:0)  (cytosol)
   Genes: B689B_RS00310
   MetaNetX MNXR3277

78. Lysophospholipase L1 (2-acylglycerophosphoethanolamine, n-C14:1) (LPLIPAL1E141), EC 3.1.1.5
   1-Acyl-sn-glycero-3-phosphoethanolamine (n-C14:1) + Water → sn-Glycero-3-phosphoethanolamine + proton + tetradecenoate (n-C14:1)  (cytosol)
   Genes: B689B_RS00310
   MetaNetX MNXR94195

79. Lysophospholipase L1 (2-acylglycerophosphoethanolamine, n-C16:0) (LPLIPAL1E160), EC 3.1.1.5
   1-Acyl-sn-glycero-3-phosphoethanolamine (n-C16:0) + Water → sn-Glycero-3-phosphoethanolamine + proton + Hexadecanoate (n-C16:0)  (cytosol)
   Genes: B689B_RS00310
   MetaNetX MNXR3279

80. Lysophospholipase L1 (2-acylglycerophosphoethanolamine, n-C16:1) (LPLIPAL1E161), EC 3.1.1.5
   1-Acyl-sn-glycero-3-phosphoethanolamine (n-C16:1) + Water → sn-Glycero-3-phosphoethanolamine + proton + Hexadecenoate (n-C16:1)  (cytosol)
   Genes: B689B_RS00310
   MetaNetX MNXR94196

81. Lysophospholipase L1 (2-acylglycerophosphoethanolamine, n-C18:0) (LPLIPAL1E180), EC 3.1.1.5
   1-Acyl-sn-glycero-3-phosphoethanolamine (n-C18:0) + Water → sn-Glycero-3-phosphoethanolamine + proton + octadecanoate (n-C18:0)  (cytosol)
   Genes: B689B_RS00310
   MetaNetX MNXR80382

82. Lysophospholipase L1 (2-acylglycerophosphoethanolamine, n-C18:1) (LPLIPAL1E181), EC 3.1.1.5
   1-Acyl-sn-glycero-3-phosphoethanolamine (n-C18:1) + Water → sn-Glycero-3-phosphoethanolamine + proton + octadecenoate (n-C18:1)  (cytosol)
   Genes: B689B_RS00310
   MetaNetX MNXR80383

83. Lysophospholipase L1 (2-acylglycerophosphoglycerol, n-C12:0) (LPLIPAL1G120), EC 3.1.1.5
   1-Acyl-sn-glycero-3-phosphoglycerol (n-C12:0) + Water → laurate + Glycerophosphoglycerol + proton  (cytosol)
   Genes: B689B_RS00310
   MetaNetX MNXR94197

84. Glycerophosphodiester phosphodiesterase (Glycerophosphoglycerol) (GPDDA4), EC 3.1.4.46
   Glycerophosphoglycerol + Water → Glycerol 3-phosphate + Glycerol + proton  (cytosol)
   Genes: B689B_RS09165 or B689B_RS03145
   MetaNetX MNXR69183

85. Lysophospholipase L1 (2-acylglycerophosphoglycerol, n-C14:0) (LPLIPAL1G140), EC 3.1.1.5
   1-Acyl-sn-glycero-3-phosphoglycerol (n-C14:0) + Water → Glycerophosphoglycerol + proton + tetradecanoate (n-C14:0)  (cytosol)
   Genes: B689B_RS00310
   MetaNetX MNXR94198

86. Lysophospholipase L1 (2-acylglycerophosphoglycerol, n-C14:1) (LPLIPAL1G141), EC 3.1.1.5
   1-Acyl-sn-glycero-3-phosphoglycerol (n-C14:1) + Water → Glycerophosphoglycerol + proton + tetradecenoate (n-C14:1)  (cytosol)
   Genes: B689B_RS00310
   MetaNetX MNXR94199

87. Lysophospholipase L1 (2-acylglycerophosphoglycerol, n-C16:0) (LPLIPAL1G160), EC 3.1.1.5
   1-Acyl-sn-glycero-3-phosphoglycerol (n-C16:0) + Water → Glycerophosphoglycerol + proton + Hexadecanoate (n-C16:0)  (cytosol)
   Genes: B689B_RS00310
   MetaNetX MNXR94200

88. Lysophospholipase L1 (2-acylglycerophosphoglycerol, n-C16:1) (LPLIPAL1G161), EC 3.1.1.5
   1-Acyl-sn-glycero-3-phosphoglycerol (n-C16:1) + Water → Glycerophosphoglycerol + proton + Hexadecenoate (n-C16:1)  (cytosol)
   Genes: B689B_RS00310
   MetaNetX MNXR94201

89. Lysophospholipase L1 (2-acylglycerophosphoglycerol, n-C18:0) (LPLIPAL1G180), EC 3.1.1.5
   1-Acyl-sn-glycero-3-phosphoglycerol (n-C18:0) + Water → Glycerophosphoglycerol + proton + octadecanoate (n-C18:0)  (cytosol)
   Genes: B689B_RS00310
   MetaNetX MNXR94202

90. Lysophospholipase L1 (2-acylglycerophosphoglycerol, n-C18:1) (LPLIPAL1G181), EC 3.1.1.5
   1-Acyl-sn-glycero-3-phosphoglycerol (n-C18:1) + Water → Glycerophosphoglycerol + proton + octadecenoate (n-C18:1)  (cytosol)
   Genes: B689B_RS00310
   MetaNetX MNXR69346

91. Lysophospholipase L2 (2-acylglycerophosphotidate, n-C12:0) (LPLIPAL2A120), EC 3.1.1.5
   2-dodecanoyl-sn-glycerol 3-phosphate + Water → laurate + Glycerol 3-phosphate + 2 proton  (cytosol)
   Genes: B689B_RS00310
   MetaNetX MNXR69347

92. Lysophospholipase L2 (2-acylglycerophosphotidate, n-C14:0) (LPLIPAL2A140), EC 3.1.1.5
   2-tetradecanoyl-sn-glycerol 3-phosphate + Water → Glycerol 3-phosphate + 2 proton + tetradecanoate (n-C14:0)  (cytosol)
   Genes: B689B_RS00310
   MetaNetX MNXR69348

93. Lysophospholipase L2 (2-acylglycerophosphotidate, n-C14:1) (LPLIPAL2A141), EC 3.1.1.5
   2-tetradec-7-enoyl-sn-glycerol 3-phosphate + Water → Glycerol 3-phosphate + 2 proton + tetradecenoate (n-C14:1)  (cytosol)
   Genes: B689B_RS00310
   MetaNetX MNXR69349

94. Lysophospholipase L2 (2-acylglycerophosphotidate, n-C16:0) (LPLIPAL2A160), EC 3.1.1.5
   2-hexadecanoyl-sn-glycerol 3-phosphate + Water → Glycerol 3-phosphate + 2 proton + Hexadecanoate (n-C16:0)  (cytosol)
   Genes: B689B_RS00310
   MetaNetX MNXR83224

95. Lysophospholipase L2 (2-acylglycerophosphotidate, n-C16:1) (LPLIPAL2A161), EC 3.1.1.5
   2-hexadec-9-enoyl-sn-glycerol 3-phosphate + Water → Glycerol 3-phosphate + 2 proton + Hexadecenoate (n-C16:1)  (cytosol)
   Genes: B689B_RS00310
   MetaNetX MNXR80385

96. Lysophospholipase L2 (2-acylglycerophosphotidate, n-C18:0) (LPLIPAL2A180), EC 3.1.1.5
   2-octadecanoyl-sn-glycerol 3-phosphate + Water → Glycerol 3-phosphate + 2 proton + octadecanoate (n-C18:0)  (cytosol)
   Genes: B689B_RS00310
   MetaNetX MNXR83225

97. Lysophospholipase L2 (2-acylglycerophosphotidate, n-C18:1) (LPLIPAL2A181), EC 3.1.1.5
   2-octadec-11-enoyl-sn-glycerol 3-phosphate + Water → Glycerol 3-phosphate + 2 proton + octadecenoate (n-C18:1)  (cytosol)
   Genes: B689B_RS00310
   MetaNetX MNXR69352

98. Lysophospholipase L2 (2-acylglycerophosphoethanolamine, n-C12:0) (LPLIPAL2E120), EC 3.1.1.5
   2-Acyl-sn-glycero-3-phosphoethanolamine (n-C12:0) + Water → laurate + sn-Glycero-3-phosphoethanolamine + proton  (cytosol)
   Genes: B689B_RS00310
   MetaNetX MNXR94217

99. Lysophospholipase L2 (2-acylglycerophosphoethanolamine, n-C14:0) (LPLIPAL2E140), EC 3.1.1.5
   2-Acyl-sn-glycero-3-phosphoethanolamine (n-C14:0) + Water → sn-Glycero-3-phosphoethanolamine + proton + tetradecanoate (n-C14:0)  (cytosol)
   Genes: B689B_RS00310
   MetaNetX MNXR3312

100. Lysophospholipase L2 (2-acylglycerophosphoethanolamine, n-C14:1) (LPLIPAL2E141), EC 3.1.1.5
   2-Acyl-sn-glycero-3-phosphoethanolamine (n-C14:1) + Water → sn-Glycero-3-phosphoethanolamine + proton + tetradecenoate (n-C14:1)  (cytosol)
   Genes: B689B_RS00310
   MetaNetX MNXR94218

101. Lysophospholipase L2 (2-acylglycerophosphoethanolamine, n-C16:0) (LPLIPAL2E160), EC 3.1.1.5
   2-Acyl-sn-glycero-3-phosphoethanolamine (n-C16:0) + Water → sn-Glycero-3-phosphoethanolamine + proton + Hexadecanoate (n-C16:0)  (cytosol)
   Genes: B689B_RS00310
   MetaNetX MNXR69370

102. Lysophospholipase L2 (2-acylglycerophosphoethanolamine, n-C16:1) (LPLIPAL2E161), EC 3.1.1.5
   2-Acyl-sn-glycero-3-phosphoethanolamine (n-C16:1) + Water → sn-Glycero-3-phosphoethanolamine + proton + Hexadecenoate (n-C16:1)  (cytosol)
   Genes: B689B_RS00310
   MetaNetX MNXR94219

103. Lysophospholipase L2 (2-acylglycerophosphoethanolamine, n-C18:0) (LPLIPAL2E180), EC 3.1.1.5
   2-Acyl-sn-glycero-3-phosphoethanolamine (n-C18:0) + Water → sn-Glycero-3-phosphoethanolamine + proton + octadecanoate (n-C18:0)  (cytosol)
   Genes: B689B_RS00310
   MetaNetX MNXR69371

104. Lysophospholipase L2 (2-acylglycerophosphoethanolamine, n-C18:1) (LPLIPAL2E181), EC 3.1.1.5
   2-Acyl-sn-glycero-3-phosphoethanolamine (n-C18:1) + Water → sn-Glycero-3-phosphoethanolamine + proton + octadecenoate (n-C18:1)  (cytosol)
   Genes: B689B_RS00310
   MetaNetX MNXR94220

105. Lysophospholipase L2 (2-acylglycerophosphoglycerol, n-C12:0) (LPLIPAL2G120), EC 3.1.1.5
   2-Acyl-sn-glycero-3-phosphoglycerol (n-C12:0) + Water → laurate + Glycerophosphoglycerol + proton  (cytosol)
   Genes: B689B_RS00310
   MetaNetX MNXR94221

106. Lysophospholipase L2 (2-acylglycerophosphoglycerol, n-C14:0) (LPLIPAL2G140), EC 3.1.1.5
   2-Acyl-sn-glycero-3-phosphoglycerol (n-C14:0) + Water → Glycerophosphoglycerol + proton + tetradecanoate (n-C14:0)  (cytosol)
   Genes: B689B_RS00310
   MetaNetX MNXR94222

107. Lysophospholipase L2 (2-acylglycerophosphoglycerol, n-C14:1) (LPLIPAL2G141), EC 3.1.1.5
   2-Acyl-sn-glycero-3-phosphoglycerol (n-C14:1) + Water → Glycerophosphoglycerol + proton + tetradecenoate (n-C14:1)  (cytosol)
   Genes: B689B_RS00310
   MetaNetX MNXR94223

108. Lysophospholipase L2 (2-acylglycerophosphoglycerol, n-C16:0) (LPLIPAL2G160), EC 3.1.1.5
   2-Acyl-sn-glycero-3-phosphoglycerol (n-C16:0) + Water → Glycerophosphoglycerol + proton + Hexadecanoate (n-C16:0)  (cytosol)
   Genes: B689B_RS00310
   MetaNetX MNXR94224

109. Lysophospholipase L2 (2-acylglycerophosphoglycerol, n-C16:1) (LPLIPAL2G161), EC 3.1.1.5
   2-Acyl-sn-glycero-3-phosphoglycerol (n-C16:1) + Water → Glycerophosphoglycerol + proton + Hexadecenoate (n-C16:1)  (cytosol)
   Genes: B689B_RS00310
   MetaNetX MNXR94225

110. Lysophospholipase L2 (2-acylglycerophosphoglycerol, n-C18:0) (LPLIPAL2G180), EC 3.1.1.5
   2-Acyl-sn-glycero-3-phosphoglycerol (n-C18:0) + Water → Glycerophosphoglycerol + proton + octadecanoate (n-C18:0)  (cytosol)
   Genes: B689B_RS00310
   MetaNetX MNXR94226

111. Lysophospholipase L2 (2-acylglycerophosphoglycerol, n-C18:1) (LPLIPAL2G181), EC 3.1.1.5
   2-Acyl-sn-glycero-3-phosphoglycerol (n-C18:1) + Water → Glycerophosphoglycerol + proton + octadecenoate (n-C18:1)  (cytosol)
   Genes: B689B_RS00310
   MetaNetX MNXR94227

Genes: B689B_RS01650, B689B_RS06045, B689B_RS05630, B689B_RS01655, B689B_RS09165, B689B_RS03145, B689B_RS00310, B689B_RS06095, B689B_RS05350